One subsystem of SRR9206475.asm1 (Gibbons-Lab/2021_microbiome_course_data), a genome-scale metabolic model of an organism or community that the file does not name: 4 reactions and 1 gene.
The model file names no subsystems; reactions are grouped by the subsystem or pathway that their identifiers have in BiGG, VMH, KEGG or MetaCyc, so a group may be only a fragment of its pathway.

- CoA + R Mevalonate + 2 NADP+ ⇌ 2 H+ + Hydroxymethylglutaryl CoA + 2 NADPH in the cytosol. Hydroxymethylglutaryl CoA reductase (EC 1.1.1.34), no gene assigned. MetaNetX MNXR100659.
- ATP + R Mevalonate → R 5 Phosphomevalonate + ADP + H+ in the cytosol. Mevalonate kinase  atp (EC 2.7.1.36), encoded by k141_481_30. Rhea 17065, 17066; KEGG R02245; MetaNetX MNXR101495.
- R 5 Phosphomevalonate + ATP → R 5 Diphosphomevalonate + ADP in the cytosol. Phosphomevalonate kinase (EC 2.7.4.2), no gene assigned. Rhea 16341, 16342; KEGG R03245; MetaNetX MNXR103043.
- R 5 Diphosphomevalonate + ATP → ADP + CO2 + Isopentenyl diphosphate + Phosphate in the cytosol. Diphosphomevalonate decarboxylase (EC 4.1.1.33), no gene assigned. Rhea 23732, 23733; KEGG R01121; MetaNetX MNXR97776.

Subsystem: Sterol Biosynthesis